bin36.mdl (vicru93/Community-scale-metabolic-modelling-in-AD): Reactions with no subsystem (part 2 of 2)
Organism: an organism or community that the file does not name
102 reactions and 241 genes.

41. anteisopentadecanoyl-lipoteichoic acid synthesis (n=24), linked, N-acetylglucosamine substituted, EC 2.7.8.-
   24 UDP-N-acetylglucosamine + Anteisopentadecanoyllipoteichoic acid (n=24), linked, unsubstituted <=> 24 UDP + Anteisopentadecanoyllipoteichoic acid (n=24), linked, N-acetyl-D-glucosamine  (cytosol)
   Genes: bin36_SPAdes_re-assembly_contigs.fa_assembly.RAST.CDS.1727 and bin36_SPAdes_re-assembly_contigs.fa_assembly.RAST.CDS.1727_mRNA

42. Acetyl-CoA:carbon-dioxide ligase (ADP-forming), EC 6.4.1.2
   Acetyl-CoA + Carboxybiotin-carboxyl-carrier protein => Malonyl-CoA + Holo-[carboxylase]  (cytosol)
   Genes: bin36_SPAdes_re-assembly_contigs.fa_assembly.RAST.CDS.1091_mRNA and bin36_SPAdes_re-assembly_contigs.fa_assembly.RAST.CDS.1091 and bin36_SPAdes_re-assembly_contigs.fa_assembly.RAST.CDS.744_mRNA and bin36_SPAdes_re-assembly_contigs.fa_assembly.RAST.CDS.744

43. 11-methyl-3-hydroxy-dodecanoyl-ACP hydro-lyase, EC 4.2.1.0
   11-methyl-3-hydroxy-dodecanoyl-ACP <=> H2O + 11-methyl-trans-dodec-2-enoyl-ACP  (cytosol)
   Genes: bin36_SPAdes_re-assembly_contigs.fa_assembly.RAST.CDS.1333 and bin36_SPAdes_re-assembly_contigs.fa_assembly.RAST.CDS.1333_mRNA

44. 14-methyl-3-hydroxy-hexa-decanoyl-ACP hydro-lyase, EC 4.2.1.0
   14-methyl-3-hydroxy-hexa-decanoyl-ACP <=> H2O + 14-methyl-trans-hexa-dec-2-enoyl-ACP  (cytosol)
   Genes: bin36_SPAdes_re-assembly_contigs.fa_assembly.RAST.CDS.1333 and bin36_SPAdes_re-assembly_contigs.fa_assembly.RAST.CDS.1333_mRNA

45. aminopeptidase, EC 3.4.13.18
   H2O + Ala-Leu => L-Alanine + L-Leucine  (cytosol)
   Genes: (bin36_SPAdes_re-assembly_contigs.fa_assembly.RAST.CDS.31_mRNA and bin36_SPAdes_re-assembly_contigs.fa_assembly.RAST.CDS.31) or (bin36_SPAdes_re-assembly_contigs.fa_assembly.RAST.CDS.1585 and bin36_SPAdes_re-assembly_contigs.fa_assembly.RAST.CDS.1585_mRNA)

46. CTP:pyruvate 2-O-phosphotransferase, EC 2.7.1.40
   Pyruvate + CTP => Phosphoenolpyruvate + H+ + CDP  (cytosol)
   Genes: bin36_SPAdes_re-assembly_contigs.fa_assembly.RAST.CDS.1408_mRNA and bin36_SPAdes_re-assembly_contigs.fa_assembly.RAST.CDS.1408

47. 15-methyl-3-hydroxy-hexa-decanoyl-ACP hydro-lyase, EC 4.2.1.0
   15-methyl-3-hydroxy-hexa-decanoyl-ACP <=> H2O + 15-methyl-trans-hexa-dec-2-enoyl-ACP  (cytosol)
   Genes: bin36_SPAdes_re-assembly_contigs.fa_assembly.RAST.CDS.1333 and bin36_SPAdes_re-assembly_contigs.fa_assembly.RAST.CDS.1333_mRNA

48. FACOAL170(anteiso), EC 6.2.1.3
   ATP + CoA + fa12 => PPi + AMP + fa12coa  (cytosol)
   Genes: bin36_SPAdes_re-assembly_contigs.fa_assembly.RAST.CDS.556 and bin36_SPAdes_re-assembly_contigs.fa_assembly.RAST.CDS.556_mRNA and bin36_SPAdes_re-assembly_contigs.fa_assembly.RAST.CDS.1945 and bin36_SPAdes_re-assembly_contigs.fa_assembly.RAST.CDS.1945_mRNA

49. dTDP-6-deoxy-L-mannose:NADP+ 4-oxidoreductase, EC 1.1.1.133
   NADP + GDP-L-rhamnose <=> NADPH + H+ + GDP-4-oxo-L-rhamnose  (cytosol)
   Genes: bin36_SPAdes_re-assembly_contigs.fa_assembly.RAST.CDS.958 and bin36_SPAdes_re-assembly_contigs.fa_assembly.RAST.CDS.958_mRNA and bin36_SPAdes_re-assembly_contigs.fa_assembly.RAST.CDS.728_mRNA and bin36_SPAdes_re-assembly_contigs.fa_assembly.RAST.CDS.728

50. anteisopentadecanoyl-phosphatidate cytidylyltransferase, EC 2.7.7.41
   CTP + 1,2-dianteisopentadecanoyl-sn-glycerol 3-phosphate => PPi + H+ + CDP-1,2-dianteisopentadecanoylglycerol  (cytosol)
   Genes: bin36_SPAdes_re-assembly_contigs.fa_assembly.RAST.CDS.1291_mRNA and bin36_SPAdes_re-assembly_contigs.fa_assembly.RAST.CDS.1291

51. anteisopentadecanoyl-CDPdiacylglycerol-serine O-phosphatidyltransferase, EC 2.7.8.8
   L-Serine + CDP-1,2-dianteisopentadecanoylglycerol => CMP + 2 H+ + Dianteisopentadecanoylphosphatidylserine  (cytosol)
   Genes: bin36_SPAdes_re-assembly_contigs.fa_assembly.RAST.CDS.2354

52. anteisopentadecanoyl-phosphatidylserine decarboxylase, EC 4.1.1.65
   2 H+ + Dianteisopentadecanoylphosphatidylserine => CO2 + Dianteisopentadecanoylphosphatidylethanolamine  (cytosol)
   Genes: bin36_SPAdes_re-assembly_contigs.fa_assembly.RAST.CDS.2353_mRNA and bin36_SPAdes_re-assembly_contigs.fa_assembly.RAST.CDS.2353

53. anteisopentadecanoyl-CDPdiacylglycerol:sn-glycerol-3-phosphate 3-phosphatidyltransferase, EC 2.7.8.5
   Glycerol-3-phosphate + CDP-1,2-dianteisopentadecanoylglycerol <=> CMP + Dianteisopentadecanoylphosphatidylglycerophosphate  (cytosol)
   Genes: bin36_SPAdes_re-assembly_contigs.fa_assembly.RAST.CDS.789_mRNA and bin36_SPAdes_re-assembly_contigs.fa_assembly.RAST.CDS.789

54. acyl-CoA dehydrogenase (decanoyl-CoA)
   NADH + H+ + (2E)-Decenoyl-CoA => NAD + Decanoyl-CoA  (cytosol)
   Genes: bin36_SPAdes_re-assembly_contigs.fa_assembly.RAST.CDS.966_mRNA and bin36_SPAdes_re-assembly_contigs.fa_assembly.RAST.CDS.966

55. anteisoheptadecanoyl-phosphatidate cytidylyltransferase, EC 2.7.7.41
   CTP + 1,2-dianteisoheptadecanoyl-sn-glycerol 3-phosphate => PPi + H+ + CDP-1,2-dianteisoheptadecanoylglycerol  (cytosol)
   Genes: bin36_SPAdes_re-assembly_contigs.fa_assembly.RAST.CDS.1291_mRNA and bin36_SPAdes_re-assembly_contigs.fa_assembly.RAST.CDS.1291

56. anteisoheptadecanoyl-CDPdiacylglycerol-serine O-phosphatidyltransferase, EC 2.7.8.8
   L-Serine + CDP-1,2-dianteisoheptadecanoylglycerol => CMP + 2 H+ + Dianteisoheptadecanoylphosphatidylserine  (cytosol)
   Genes: bin36_SPAdes_re-assembly_contigs.fa_assembly.RAST.CDS.2354

57. anteisoheptadecanoyl-phosphatidylserine decarboxylase, EC 4.1.1.65
   2 H+ + Dianteisoheptadecanoylphosphatidylserine => CO2 + Dianteisoheptadecanoylphosphatidylethanolamine  (cytosol)
   Genes: bin36_SPAdes_re-assembly_contigs.fa_assembly.RAST.CDS.2353_mRNA and bin36_SPAdes_re-assembly_contigs.fa_assembly.RAST.CDS.2353

58. anteisoheptadecanoyl-CDPdiacylglycerol:sn-glycerol-3-phosphate 3-phosphatidyltransferase, EC 2.7.8.5
   Glycerol-3-phosphate + CDP-1,2-dianteisoheptadecanoylglycerol <=> CMP + Dianteisoheptadecanoylphosphatidylglycerophosphate  (cytosol)
   Genes: bin36_SPAdes_re-assembly_contigs.fa_assembly.RAST.CDS.789_mRNA and bin36_SPAdes_re-assembly_contigs.fa_assembly.RAST.CDS.789

59. 10-methyl-3-hydroxy-dodecanoyl-ACP hydro-lyase, EC 4.2.1.0
   10-methyl-3-hydroxy-dodecanoyl-ACP <=> H2O + 10-methyl-trans-dodec-2-enoyl-ACP  (cytosol)
   Genes: bin36_SPAdes_re-assembly_contigs.fa_assembly.RAST.CDS.1333 and bin36_SPAdes_re-assembly_contigs.fa_assembly.RAST.CDS.1333_mRNA

60. 3-Oxooctodecanoyl-ACP:malonyl-[acyl-carrier-protein] C-acyltransferase (decarboxylating), EC 2.3.1.0
   hexadecanoyl-acp + Malonyl-acyl-carrierprotein- => CO2 + ACP + 3-Oxooctodecanoyl-ACP  (cytosol)
   Genes: bin36_SPAdes_re-assembly_contigs.fa_assembly.RAST.CDS.1881_mRNA and bin36_SPAdes_re-assembly_contigs.fa_assembly.RAST.CDS.1881

61. isopentadecanoyl-lipoteichoic acid synthesis (n=24), linked, N-acetylglucosamine substituted, EC 2.7.8.-
   24 UDP-N-acetylglucosamine + Isopentadecanoyllipoteichoic acid (n=24), linked, unsubstituted <=> 24 UDP + Isopentadecanoyllipoteichoic acid (n=24), linked, N-acetyl-D-glucosamine  (cytosol)
   Genes: bin36_SPAdes_re-assembly_contigs.fa_assembly.RAST.CDS.1727 and bin36_SPAdes_re-assembly_contigs.fa_assembly.RAST.CDS.1727_mRNA

62. DNA synthesis
   0.516638 dATP + 0.516638 dGTP + 0.516638 dCTP + 0.516638 TTP => DNA + 2.06655 PPi  (cytosol)
   Genes: bin36_SPAdes_re-assembly_contigs.fa_assembly.RAST.CDS.2594 and bin36_SPAdes_re-assembly_contigs.fa_assembly.RAST.CDS.368_mRNA and bin36_SPAdes_re-assembly_contigs.fa_assembly.RAST.CDS.234_mRNA and bin36_SPAdes_re-assembly_contigs.fa_assembly.RAST.CDS.416 and bin36_SPAdes_re-assembly_contigs.fa_assembly.RAST.CDS.1353 and bin36_SPAdes_re-assembly_contigs.fa_assembly.RAST.CDS.1157 and bin36_SPAdes_re-assembly_contigs.fa_assembly.RAST.CDS.769 and bin36_SPAdes_re-assembly_contigs.fa_assembly.RAST.CDS.1156 and bin36_SPAdes_re-assembly_contigs.fa_assembly.RAST.CDS.2594_mRNA and bin36_SPAdes_re-assembly_contigs.fa_assembly.RAST.CDS.1805_mRNA and bin36_SPAdes_re-assembly_contigs.fa_assembly.RAST.CDS.1226_mRNA and bin36_SPAdes_re-assembly_contigs.fa_assembly.RAST.CDS.1156_mRNA and bin36_SPAdes_re-assembly_contigs.fa_assembly.RAST.CDS.1350_mRNA and bin36_SPAdes_re-assembly_contigs.fa_assembly.RAST.CDS.1544_mRNA and bin36_SPAdes_re-assembly_contigs.fa_assembly.RAST.CDS.769_mRNA and bin36_SPAdes_re-assembly_contigs.fa_assembly.RAST.CDS.368 and bin36_SPAdes_re-assembly_contigs.fa_assembly.RAST.CDS.1859 and bin36_SPAdes_re-assembly_contigs.fa_assembly.RAST.CDS.235_mRNA and bin36_SPAdes_re-assembly_contigs.fa_assembly.RAST.CDS.1226 and bin36_SPAdes_re-assembly_contigs.fa_assembly.RAST.CDS.816 and bin36_SPAdes_re-assembly_contigs.fa_assembly.RAST.CDS.234 and bin36_SPAdes_re-assembly_contigs.fa_assembly.RAST.CDS.1805 and bin36_SPAdes_re-assembly_contigs.fa_assembly.RAST.CDS.1345 and bin36_SPAdes_re-assembly_contigs.fa_assembly.RAST.CDS.1353_mRNA and bin36_SPAdes_re-assembly_contigs.fa_assembly.RAST.CDS.1350 and bin36_SPAdes_re-assembly_contigs.fa_assembly.RAST.CDS.1859_mRNA and bin36_SPAdes_re-assembly_contigs.fa_assembly.RAST.CDS.1345_mRNA and bin36_SPAdes_re-assembly_contigs.fa_assembly.RAST.CDS.235 and bin36_SPAdes_re-assembly_contigs.fa_assembly.RAST.CDS.416_mRNA and bin36_SPAdes_re-assembly_contigs.fa_assembly.RAST.CDS.816_mRNA and bin36_SPAdes_re-assembly_contigs.fa_assembly.RAST.CDS.1544 and bin36_SPAdes_re-assembly_contigs.fa_assembly.RAST.CDS.1157_mRNA

63. FACOAL140(ISO), EC 6.2.1.3
   ATP + CoA + fa1 => PPi + AMP + fa1coa  (cytosol)
   Genes: bin36_SPAdes_re-assembly_contigs.fa_assembly.RAST.CDS.556 and bin36_SPAdes_re-assembly_contigs.fa_assembly.RAST.CDS.556_mRNA and bin36_SPAdes_re-assembly_contigs.fa_assembly.RAST.CDS.1945 and bin36_SPAdes_re-assembly_contigs.fa_assembly.RAST.CDS.1945_mRNA

64. trans-Octodec-2-enoyl-ACP hydro-lyase, EC 4.2.1.0
   3-Hydroxyoctodecanoyl-ACP <=> H2O + trans-Octodec-2-enoyl-ACP  (cytosol)
   Genes: bin36_SPAdes_re-assembly_contigs.fa_assembly.RAST.CDS.1333 and bin36_SPAdes_re-assembly_contigs.fa_assembly.RAST.CDS.1333_mRNA

65. malonate carboxy-lyase (biotin-independent/biotin-dependent), EC 4.1.1.88, 4.1.1.89
   H+ + Malonate => CO2 + Acetate  (cytosol)
   Genes: bin36_SPAdes_re-assembly_contigs.fa_assembly.RAST.CDS.2440 and bin36_SPAdes_re-assembly_contigs.fa_assembly.RAST.CDS.2440_mRNA

66. peptide-methionine:thioredoxin-disulfide S-oxidoreductase, EC 1.8.4.12
   H2O + trdox + Peptide-L-methionine <=> trdrd + Peptide-L-methionine (R)-S-oxide  (cytosol)
   Genes: bin36_SPAdes_re-assembly_contigs.fa_assembly.RAST.CDS.525_mRNA and bin36_SPAdes_re-assembly_contigs.fa_assembly.RAST.CDS.525

67. FACOAL170(ISO), EC 6.2.1.3
   ATP + CoA + fa11 => PPi + AMP + fa11coa  (cytosol)
   Genes: bin36_SPAdes_re-assembly_contigs.fa_assembly.RAST.CDS.556 and bin36_SPAdes_re-assembly_contigs.fa_assembly.RAST.CDS.556_mRNA and bin36_SPAdes_re-assembly_contigs.fa_assembly.RAST.CDS.1945 and bin36_SPAdes_re-assembly_contigs.fa_assembly.RAST.CDS.1945_mRNA

68. 4-methyl-3-hydroxy-hexanoyl-ACP hydro-lyase, EC 4.2.1.0
   4-methyl-3-hydroxy-hexanoyl-ACP <=> H2O + 4-methyl-trans-hex-2-enoyl-ACP  (cytosol)
   Genes: bin36_SPAdes_re-assembly_contigs.fa_assembly.RAST.CDS.1333 and bin36_SPAdes_re-assembly_contigs.fa_assembly.RAST.CDS.1333_mRNA

69. stearoyl-lipoteichoic acid synthesis (n=24), linked, N-acetylglucosamine substituted, EC 2.7.8.-
   24 UDP-N-acetylglucosamine + Stearoyllipoteichoic acid (n=24), linked, unsubstituted <=> 24 UDP + Stearoyllipoteichoic acid (n=24), linked, N-acetyl-D-glucosamine  (cytosol)
   Genes: bin36_SPAdes_re-assembly_contigs.fa_assembly.RAST.CDS.1727 and bin36_SPAdes_re-assembly_contigs.fa_assembly.RAST.CDS.1727_mRNA

70. FACOAL150(ISO), EC 6.2.1.3
   ATP + CoA + fa3 => PPi + AMP + fa3coa  (cytosol)
   Genes: bin36_SPAdes_re-assembly_contigs.fa_assembly.RAST.CDS.556 and bin36_SPAdes_re-assembly_contigs.fa_assembly.RAST.CDS.556_mRNA and bin36_SPAdes_re-assembly_contigs.fa_assembly.RAST.CDS.1945 and bin36_SPAdes_re-assembly_contigs.fa_assembly.RAST.CDS.1945_mRNA

71. isopentadecanoyl-phosphatidate cytidylyltransferase, EC 2.7.7.41
   CTP + 1,2-diisopentadecanoyl-sn-glycerol 3-phosphate => PPi + H+ + CDP-1,2-diisopentadecanoylglycerol  (cytosol)
   Genes: bin36_SPAdes_re-assembly_contigs.fa_assembly.RAST.CDS.1291_mRNA and bin36_SPAdes_re-assembly_contigs.fa_assembly.RAST.CDS.1291

72. isopentadecanoyl-CDPdiacylglycerol:sn-glycerol-3-phosphate 3-phosphatidyltransferase, EC 2.7.8.5
   Glycerol-3-phosphate + CDP-1,2-diisopentadecanoylglycerol <=> CMP + Diisopentadecanoylphosphatidylglycerophosphate  (cytosol)
   Genes: bin36_SPAdes_re-assembly_contigs.fa_assembly.RAST.CDS.789_mRNA and bin36_SPAdes_re-assembly_contigs.fa_assembly.RAST.CDS.789

73. isopentadecanoyl-CDPdiacylglycerol-serine O-phosphatidyltransferase, EC 2.7.8.8
   L-Serine + CDP-1,2-diisopentadecanoylglycerol => CMP + 2 H+ + Diisopentadecanoylphosphatidylserine  (cytosol)
   Genes: bin36_SPAdes_re-assembly_contigs.fa_assembly.RAST.CDS.2354

74. isopentadecanoyl-phosphatidylserine decarboxylase, EC 4.1.1.65
   2 H+ + Diisopentadecanoylphosphatidylserine => CO2 + Diisopentadecanoylphosphatidylethanolamine  (cytosol)
   Genes: bin36_SPAdes_re-assembly_contigs.fa_assembly.RAST.CDS.2353_mRNA and bin36_SPAdes_re-assembly_contigs.fa_assembly.RAST.CDS.2353

75. isohexadecanoyl-lipoteichoic acid synthesis (n=24), linked, N-acetylglucosamine substituted, EC 2.7.8.-
   24 UDP-N-acetylglucosamine + Isohexadecanoyllipoteichoic acid (n=24), linked, unsubstituted <=> 24 UDP + Isohexadecanoyllipoteichoic acid (n=24), linked, N-acetyl-D-glucosamine  (cytosol)
   Genes: bin36_SPAdes_re-assembly_contigs.fa_assembly.RAST.CDS.1727 and bin36_SPAdes_re-assembly_contigs.fa_assembly.RAST.CDS.1727_mRNA

76. 1,4-alpha-glucan-branching enzyme
   Phosphate + Glycogen <=> Glucose-1-phosphate + glycogen(n-1)  (cytosol)
   Genes: bin36_SPAdes_re-assembly_contigs.fa_assembly.RAST.CDS.158 and bin36_SPAdes_re-assembly_contigs.fa_assembly.RAST.CDS.158_mRNA

77. mRNA synthesis
   0.524496 ATP + 0.644609 GTP + 0.400378 CTP + 0.432409 UTP => mRNA + 2.00189 PPi  (cytosol)
   Genes: bin36_SPAdes_re-assembly_contigs.fa_assembly.RAST.CDS.1435 and bin36_SPAdes_re-assembly_contigs.fa_assembly.RAST.CDS.25 and bin36_SPAdes_re-assembly_contigs.fa_assembly.RAST.CDS.2149_mRNA and bin36_SPAdes_re-assembly_contigs.fa_assembly.RAST.CDS.603 and bin36_SPAdes_re-assembly_contigs.fa_assembly.RAST.CDS.948_mRNA and bin36_SPAdes_re-assembly_contigs.fa_assembly.RAST.CDS.1587_mRNA and bin36_SPAdes_re-assembly_contigs.fa_assembly.RAST.CDS.938 and bin36_SPAdes_re-assembly_contigs.fa_assembly.RAST.CDS.949_mRNA and bin36_SPAdes_re-assembly_contigs.fa_assembly.RAST.CDS.949 and bin36_SPAdes_re-assembly_contigs.fa_assembly.RAST.CDS.1435_mRNA and bin36_SPAdes_re-assembly_contigs.fa_assembly.RAST.CDS.948 and bin36_SPAdes_re-assembly_contigs.fa_assembly.RAST.CDS.25_mRNA and bin36_SPAdes_re-assembly_contigs.fa_assembly.RAST.CDS.2149 and bin36_SPAdes_re-assembly_contigs.fa_assembly.RAST.CDS.603_mRNA and bin36_SPAdes_re-assembly_contigs.fa_assembly.RAST.CDS.1587 and bin36_SPAdes_re-assembly_contigs.fa_assembly.RAST.CDS.938_mRNA

78. acyl-CoA dehydrogenase (dodecanoyl-CoA)
   NADH + H+ + (2E)-Dodecenoyl-CoA => NAD + Lauroyl-CoA  (cytosol)
   Genes: bin36_SPAdes_re-assembly_contigs.fa_assembly.RAST.CDS.966_mRNA and bin36_SPAdes_re-assembly_contigs.fa_assembly.RAST.CDS.966

79. myristoyl-lipoteichoic acid synthesis (n=24), linked, N-acetylglucosamine substituted, EC 2.7.8.-
   24 UDP-N-acetylglucosamine + Myristoyllipoteichoic acid (n=24), linked, unsubstituted <=> 24 UDP + Myristoyllipoteichoic acid (n=24), linked, N-acetyl-D-glucosamine  (cytosol)
   Genes: bin36_SPAdes_re-assembly_contigs.fa_assembly.RAST.CDS.1727 and bin36_SPAdes_re-assembly_contigs.fa_assembly.RAST.CDS.1727_mRNA

80. protein-dithiol:NADP+ oxidoreductase, EC 1.8.1.8
   NADP + Protein dithiol <=> NADPH + H+ + Protein disulfide  (cytosol)
   Genes: bin36_SPAdes_re-assembly_contigs.fa_assembly.RAST.CDS.250_mRNA and bin36_SPAdes_re-assembly_contigs.fa_assembly.RAST.CDS.250

81. isoheptadecanoyl-phosphatidate cytidylyltransferase, EC 2.7.7.41
   CTP + 1,2-diisoheptadecanoyl-sn-glycerol 3-phosphate => PPi + H+ + CDP-1,2-diisoheptadecanoylglycerol  (cytosol)
   Genes: bin36_SPAdes_re-assembly_contigs.fa_assembly.RAST.CDS.1291_mRNA and bin36_SPAdes_re-assembly_contigs.fa_assembly.RAST.CDS.1291

82. isoheptadecanoyl-CDPdiacylglycerol-serine O-phosphatidyltransferase, EC 2.7.8.8
   L-Serine + CDP-1,2-diisoheptadecanoylglycerol => CMP + 2 H+ + Diisoheptadecanoylphosphatidylserine  (cytosol)
   Genes: bin36_SPAdes_re-assembly_contigs.fa_assembly.RAST.CDS.2354

83. isoheptadecanoyl-phosphatidylserine decarboxylase, EC 4.1.1.65
   2 H+ + Diisoheptadecanoylphosphatidylserine => CO2 + Diisoheptadecanoylphosphatidylethanolamine  (cytosol)
   Genes: bin36_SPAdes_re-assembly_contigs.fa_assembly.RAST.CDS.2353_mRNA and bin36_SPAdes_re-assembly_contigs.fa_assembly.RAST.CDS.2353

84. isoheptadecanoyl-CDPdiacylglycerol:sn-glycerol-3-phosphate 3-phosphatidyltransferase, EC 2.7.8.5
   Glycerol-3-phosphate + CDP-1,2-diisoheptadecanoylglycerol <=> CMP + Diisoheptadecanoylphosphatidylglycerophosphate  (cytosol)
   Genes: bin36_SPAdes_re-assembly_contigs.fa_assembly.RAST.CDS.789_mRNA and bin36_SPAdes_re-assembly_contigs.fa_assembly.RAST.CDS.789

85. isotetradecanoyl-lipoteichoic acid synthesis (n=24), linked, N-acetylglucosamine substituted, EC 2.7.8.-
   24 UDP-N-acetylglucosamine + Isotetradecanoyllipoteichoic acid (n=24), linked, unsubstituted <=> 24 UDP + Isotetradecanoyllipoteichoic acid (n=24), linked, N-acetyl-D-glucosamine  (cytosol)
   Genes: bin36_SPAdes_re-assembly_contigs.fa_assembly.RAST.CDS.1727 and bin36_SPAdes_re-assembly_contigs.fa_assembly.RAST.CDS.1727_mRNA

86. 4-(phosphonooxy)threonine:NAD oxidoreductase, EC 1.1.1.262
   NAD + 4-(Phosphonooxy)-threonine => NADH + CO2 + 3-Amino-2-oxopropyl phosphate  (cytosol)
   Genes: bin36_SPAdes_re-assembly_contigs.fa_assembly.RAST.CDS.827_mRNA and bin36_SPAdes_re-assembly_contigs.fa_assembly.RAST.CDS.827

87. trans,trans,cis-geranylgeranyl-diphosphate:isopentenyl-diphosphategeranylgeranylcistransferase, EC 2.5.1.31, 2.5.1.-
   Isopentenyldiphosphate + trans,trans,cis-Geranylgeranyl diphosphate => PPi + H+ + ditrans,dicis-Pentaprenyl diphosphate  (cytosol)
   Genes: bin36_SPAdes_re-assembly_contigs.fa_assembly.RAST.CDS.1292 and bin36_SPAdes_re-assembly_contigs.fa_assembly.RAST.CDS.1292_mRNA

88. ditrans,dicis-pentaprenyl-diphosphate:isopentenyl-diphosphatepentaprenylcistransferase, EC 2.5.1.31, 2.5.1.-
   Isopentenyldiphosphate + ditrans,dicis-Pentaprenyl diphosphate => PPi + H+ + ditrans,tricis-Hexaprenyl diphosphate  (cytosol)
   Genes: bin36_SPAdes_re-assembly_contigs.fa_assembly.RAST.CDS.1292 and bin36_SPAdes_re-assembly_contigs.fa_assembly.RAST.CDS.1292_mRNA

89. ditrans,tricis-hexaprenyl-diphosphate:isopentenyl-diphosphatehexaprenylcistransferase, EC 2.5.1.31, 2.5.1.-
   Isopentenyldiphosphate + ditrans,tricis-Hexaprenyl diphosphate => PPi + H+ + ditrans,tetracis-Heptaprenyl diphosphate  (cytosol)
   Genes: bin36_SPAdes_re-assembly_contigs.fa_assembly.RAST.CDS.1292 and bin36_SPAdes_re-assembly_contigs.fa_assembly.RAST.CDS.1292_mRNA

90. ditrans,tetracis-heptaprenyl-diphosphate:isopentenyl-diphosphateheptaprenylcistransferase, EC 2.5.1.31, 2.5.1.-
   Isopentenyldiphosphate + ditrans,tetracis-Heptaprenyl diphosphate => PPi + H+ + ditrans,pentacis-Octaprenyl diphosphate  (cytosol)
   Genes: bin36_SPAdes_re-assembly_contigs.fa_assembly.RAST.CDS.1292 and bin36_SPAdes_re-assembly_contigs.fa_assembly.RAST.CDS.1292_mRNA

91. ditrans,pentacis-octaprenyl-diphosphate:isopentenyl-diphosphateoctaprenylcistransferase, EC 2.5.1.31, 2.5.1.-
   Isopentenyldiphosphate + ditrans,pentacis-Octaprenyl diphosphate => PPi + H+ + ditrans,hexacis-Nonaprenyl diphosphate  (cytosol)
   Genes: bin36_SPAdes_re-assembly_contigs.fa_assembly.RAST.CDS.1292 and bin36_SPAdes_re-assembly_contigs.fa_assembly.RAST.CDS.1292_mRNA

92. ditrans,hexacis-nonaprenyl-diphosphate:isopentenyl-diphosphatenonaprenylcistransferase, EC 2.5.1.31, 2.5.1.-
   Isopentenyldiphosphate + ditrans,hexacis-Nonaprenyl diphosphate => PPi + H+ + all trans Decaprenyl diphosphate  (cytosol)
   Genes: bin36_SPAdes_re-assembly_contigs.fa_assembly.RAST.CDS.1292 and bin36_SPAdes_re-assembly_contigs.fa_assembly.RAST.CDS.1292_mRNA

93. di-trans,poly-cis-decaprenyl-diphosphate:isopentenyl-diphosphate undecaprenylcistransferase, EC 2.5.1.31, 2.5.1.-
   Isopentenyldiphosphate + all trans Decaprenyl diphosphate => PPi + H+ + Bactoprenyl diphosphate  (cytosol)
   Genes: bin36_SPAdes_re-assembly_contigs.fa_assembly.RAST.CDS.1292 and bin36_SPAdes_re-assembly_contigs.fa_assembly.RAST.CDS.1292_mRNA

94. rxn04132
   H2O + 5-Hydroxyisourate => CO2 + H+ + (R)-Allantoin  (cytosol)

95. rxn04133
   H2O + 5-Hydroxyisourate => CO2 + H+ + Allantoin  (cytosol)

96. RXN-13329
   NH3 + Glyoxalate => H2O + Iminoglycine  (cytosol)

97. rxn12008, EC 2.5.1.-
   all-trans-Heptaprenyl diphosphate + Isopentenyldiphosphate => Farnesylfarnesylgeraniol + PPi + H+  (cytosol)

98. stearoyl-cardiolipin synthase
   2 Phosphatidylglycerol dioctadecanoyl => Glycerol + Stearoylcardiolipin (B. subtilis)  (cytosol)

99. stearoyl-1-acylglycerol-3-phosphate O-acyltransferase, EC 2.3.1.51
   1-octadecanoyl-sn-glycerol 3-phosphate + H+ + strcoa => CoA + 1,2-dioctadecanoyl-sn-glycerol 3-phosphate  (cytosol)

100. 2-Acetolactate pyruvate-lyase (carboxylating), EC 2.2.1.6
   Pyruvate + 2-Hydroxyethyl-ThPP => ALCTT + TPP  (cytosol)

101. 3-(indol-3-yl)pyruvate:ferredoxin oxidoreductase (decarboxylating,CoA-indole-acetylating), EC 1.2.7.8
   CoA + Indolepyruvate + Oxidizedferredoxin <=> CO2 + S-2-(Indol-3-yl)acetyl-CoA + Reducedferredoxin  (cytosol)
   Genes: bin36_SPAdes_re-assembly_contigs.fa_assembly.RAST.CDS.2415 and bin36_SPAdes_re-assembly_contigs.fa_assembly.RAST.CDS.2414 and bin36_SPAdes_re-assembly_contigs.fa_assembly.RAST.CDS.2415_mRNA and bin36_SPAdes_re-assembly_contigs.fa_assembly.RAST.CDS.2414_mRNA

102. hydrogen:ferredoxin oxidoreductase, EC 1.12.99.-, 1.12.7.2
   2 H+ + 2 Reducedferredoxin <=> 2 Oxidizedferredoxin + H2  (cytosol)
   Genes: bin36_SPAdes_re-assembly_contigs.fa_assembly.RAST.CDS.589 and bin36_SPAdes_re-assembly_contigs.fa_assembly.RAST.CDS.1238_mRNA and bin36_SPAdes_re-assembly_contigs.fa_assembly.RAST.CDS.589_mRNA and bin36_SPAdes_re-assembly_contigs.fa_assembly.RAST.CDS.1238